A KEGG organism pathway
Organism: Mesorhizobium sp. AaZ16 (Prokaryotes > Bacteria > Alphaproteobacteria > Mesorhizobium)
Genes are placed on KEGG's reference pathway by orthology. The organism may not use every step.

Reactions
* Catechol => 2-Hydroxymuconate semialdehyde. Catechol + Oxygen <=> 2-Hydroxymuconate semialdehyde (R00816, EC 1.13.11.2). Catalysed by catechol 2,3-dioxygenase: ACG873_11735.
* 4-Hydroxy-2-oxopentanoate => Pyruvate + Acetaldehyde. Acetaldehyde + Pyruvate <=> 4-Hydroxy-2-oxopentanoate (R00750, EC 4.1.3.39). Catalysed by 4-hydroxy 2-oxovalerate aldolase: dmpG (ACG873_03470).
* 4-Methylcatechol => 2-Hydroxy-5-methyl-cis,cis-muconic semialdehyde. 4-Methylcatechol + Oxygen <=> 2-Hydroxy-5-methyl-cis,cis-muconic semialdehyde (R05295, EC 1.13.11.2). Catalysed by catechol 2,3-dioxygenase: ACG873_11735.
* trans-Cinnamate => cis-3-(3-Carboxyethenyl)-3,5-cyclohexadiene-1,2-diol. trans-Cinnamate + Oxygen + NADH + H+ <=> cis-3-(3-Carboxyethenyl)-3,5-cyclohexadiene-1,2-diol + NAD+ (R06783, EC 1.14.12.19). Catalysed by 3-phenylpropionate/trans-cinnamate dioxygenase ferredoxin reductase component: ACG873_16475, ACG873_25590, ACG873_26760; 3-phenylpropionate/trans-cinnamate dioxygenase ferredoxin component: ACG873_16480.
* 2-Oxo-2,3-dihydrofuran-5-acetate => 3-Oxoadipate. 2-Oxo-2,3-dihydrofuran-5-acetate + H2O <=> 3-Oxoadipate (R02991, EC 3.1.1.24). Catalysed by 3-oxoadipate enol-lactonase: pcaD (ACG873_28455).
* 3,4-Dihydroxybenzoate => 3-Carboxy-cis,cis-muconate. 3,4-Dihydroxybenzoate + Oxygen <=> 3-Carboxy-cis,cis-muconate (R01631, EC 1.13.11.3). Catalysed by protocatechuate 3,4-dioxygenase, alpha subunit: pcaG (ACG873_28440).
* 3-Carboxy-cis,cis-muconate => 2-Carboxy-2,5-dihydro-5-oxofuran-2-acetate. 2-Carboxy-2,5-dihydro-5-oxofuran-2-acetate <=> 3-Carboxy-cis,cis-muconate (R03307, EC 5.5.1.2). Catalysed by 3-carboxy-cis,cis-muconate cycloisomerase: ACG873_28435.
* 2-Carboxy-2,5-dihydro-5-oxofuran-2-acetate => 2-Oxo-2,3-dihydrofuran-5-acetate. 2-Carboxy-2,5-dihydro-5-oxofuran-2-acetate <=> 2-Oxo-2,3-dihydrofuran-5-acetate + CO2 (R03470, EC 4.1.1.44). Catalysed by 4-carboxymuconolactone decarboxylase: pcaC (ACG873_28450).
* 4-Hydroxybenzoate => 3,4-Dihydroxybenzoate. 4-Hydroxybenzoate + Oxygen + NADPH + H+ <=> 3,4-Dihydroxybenzoate + NADP+ + H2O (R01298, EC 1.14.13.2). Catalysed by p-hydroxybenzoate 3-monooxygenase: pobA (ACG873_28430).
* 2,3-Dihydroxytoluene => 2-Hydroxy-6-keto-2,4-heptadienoate. 2,3-Dihydroxytoluene + Oxygen <=> 2-Hydroxy-6-keto-2,4-heptadienoate (R04089, EC 1.13.11.2). Catalysed by catechol 2,3-dioxygenase: ACG873_11735.
* epsilon-Caprolactone => 6-Hydroxyhexanoic acid. epsilon-Caprolactone + H2O <=> 6-Hydroxyhexanoic acid (R03751, EC 3.1.1.17). Catalysed by gluconolactonase: ACG873_28465.
* 3-Vinylcatechol => 2-Hydroxy-6-oxoocta-2,4,7-trienoate. 3-Vinylcatechol + Oxygen <=> 2-Hydroxy-6-oxoocta-2,4,7-trienoate (R05404, EC 1.13.11.2). Catalysed by catechol 2,3-dioxygenase: ACG873_11735.
* Phenylpropanoate => cis-3-(Carboxy-ethyl)-3,5-cyclo-hexadiene-1,2-diol. Phenylpropanoate + Oxygen + NADH + H+ <=> cis-3-(Carboxy-ethyl)-3,5-cyclo-hexadiene-1,2-diol + NAD+ (R06782, EC 1.14.12.19). Catalysed by 3-phenylpropionate/trans-cinnamate dioxygenase ferredoxin reductase component: ACG873_16475, ACG873_25590, ACG873_26760; 3-phenylpropionate/trans-cinnamate dioxygenase ferredoxin component: ACG873_16480.
* 1-Hydroxymethylnaphthalene => 1-Naphthaldehyde. 1-Hydroxymethylnaphthalene + NAD+ <=> 1-Naphthaldehyde + NADH + H+ (R06917, EC 1.1.1.1). Catalysed by S-(hydroxymethyl)glutathione dehydrogenase / alcohol dehydrogenase: ACG873_11560.
* (2-Naphthyl)methanol => 2-Naphthaldehyde. (2-Naphthyl)methanol + NAD+ <=> 2-Naphthaldehyde + NADH + H+ (R06927, EC 1.1.1.1). Catalysed by S-(hydroxymethyl)glutathione dehydrogenase / alcohol dehydrogenase: ACG873_11560.

Name of this pathway: Degradation of aromatic compounds - Mesorhizobium sp. AaZ16
KEGG pathway meaa01220
Class: Pathway map
